Arginine and proline metabolism - Listeria monocytogenes SLCC2479 (serotype 3c)
KEGG pathway lmoy00330
Organism: Listeria monocytogenes SLCC2479 (serotype 3c) (Prokaryotes > Bacteria > Bacilli > Listeria)
The steps and any description are KEGG's general ones. This genome's genes are matched to them by orthology.
Class: Metabolism > Amino acid metabolism

Proline biosynthesis, glutamate => proline (module M00015, complete in this genome):
1) L-Glutamate => L-Glutamyl 5-phosphate. ATP + L-Glutamate <=> ADP + L-Glutamyl 5-phosphate (R00239, EC 2.7.2.11). Catalysed by glutamate 5-kinase: proB (LMOSLCC2479_1320).
2) L-Glutamyl 5-phosphate => L-Glutamate 5-semialdehyde. L-Glutamate 5-semialdehyde + Orthophosphate + NADP+ <=> L-Glutamyl 5-phosphate + NADPH + H+ (R03313, EC 1.2.1.41). Catalysed by glutamate-5-semialdehyde dehydrogenase: proA (LMOSLCC2479_1319).
3) L-Glutamate 5-semialdehyde <=> (S)-1-Pyrroline-5-carboxylate. L-Glutamate 5-semialdehyde <=> (S)-1-Pyrroline-5-carboxylate + H2O (R03314). Non-enzymatic.
4) (S)-1-Pyrroline-5-carboxylate <=> L-Proline. L-Proline + NADP+ <=> (S)-1-Pyrroline-5-carboxylate + NADPH + H+ (R01251, EC 1.5.1.2). Catalysed by pyrroline-5-carboxylate reductase: proG (LMOSLCC2479_1447), proC (LMOSLCC2479_0398).

Further reactions:
(S)-1-Pyrroline-5-carboxylate <=> L-Proline. L-Proline + NAD+ <=> (S)-1-Pyrroline-5-carboxylate + NADH + H+ (R01248, EC 1.5.1.2). Catalysed by pyrroline-5-carboxylate reductase: proG, proC.
4-Guanidinobutanamide => 4-Guanidinobutanoate. 4-Guanidinobutanamide + H2O <=> 4-Guanidinobutanoate + Ammonia (R03180, EC 3.5.1.4). Catalysed by amidase: LMOSLCC2479_0857, LMOSLCC2479_2669.
Agmatine => N-Carbamoylputrescine. Agmatine + H2O <=> N-Carbamoylputrescine + Ammonia (R01416, EC 3.5.3.12). Catalysed by agmatine deiminase: LMOSLCC2479_0038, LMOSLCC2479_0040.
Putrescine => N-Acetylputrescine. Acetyl-CoA + Putrescine <=> CoA + N-Acetylputrescine (R01154, EC 2.3.1.57). Catalysed by diamine N-acetyltransferase: LMOSLCC2479_2462, speG (LMOSLCC2479_0009).
Creatinine <=> Creatine. Creatinine + H2O <=> Creatine (R01884, EC 3.5.2.10). Catalysed by creatinine amidohydrolase: LMOSLCC2479_2713, LMOSLCC2479_2031.
L-1-Pyrroline-3-hydroxy-5-carboxylate => Hydroxyproline. Hydroxyproline + NAD+ <=> L-1-Pyrroline-3-hydroxy-5-carboxylate + NADH + H+ (R03291, EC 1.5.1.2). Catalysed by pyrroline-5-carboxylate reductase: proG, proC.
L-1-Pyrroline-3-hydroxy-5-carboxylate => Hydroxyproline. Hydroxyproline + NADP+ <=> L-1-Pyrroline-3-hydroxy-5-carboxylate + NADPH + H+ (R03293, EC 1.5.1.2). Catalysed by pyrroline-5-carboxylate reductase: proG, proC.
L-erythro-4-Hydroxyglutamate => (4R)-4-Hydroxy-2-oxoglutarate. L-erythro-4-Hydroxyglutamate + 2-Oxoglutarate <=> (4R)-4-Hydroxy-2-oxoglutarate + L-Glutamate (R05052, EC 2.6.1.1). Catalysed by aspartate aminotransferase: aspB-1 (LMOSLCC2479_1960).
L-erythro-4-Hydroxyglutamate => (4R)-4-Hydroxy-2-oxoglutarate. D-Aspartate + (4R)-4-Hydroxy-2-oxoglutarate <=> Oxaloacetate + L-erythro-4-Hydroxyglutamate (R05053, EC 2.6.1.21). Catalysed by D-alanine transaminase: dat (LMOSLCC2479_1682).

Modules complete in this genome:
Proline biosynthesis, glutamate => proline (M00015)
